One subsystem of 1262888.0 (lanl/friendlyNets), a genome-scale metabolic model of Eubacterium sp. CAG:274: 57 reactions and 42 genes.
The model file names no subsystems; reactions are grouped by the subsystem or pathway that their identifiers have in BiGG, VMH, KEGG or MetaCyc, so a group may be only a fragment of its pathway.

1. XTP pyrophosphohydrolase, EC 3.6.1.-, 3.6.1.19, 3.6.1.66
   XTP + H2O -> XMP + PPi + 2 H+  (cytosol)
   Genes: CDC18542.1

2. Xanthosine-5'-phosphate:L-glutamine amido-ligase (AMP-forming), EC 6.3.5.2
   H2O + ATP + L-Glutamine + XMP -> PPi + AMP + L-Glutamate + 3 H+ + GMP  (cytosol)
   Genes: CDC20675.1 or CDC20675.1

3. Guanosine 5'-monophosphate phosphohydrolase, EC 3.1.3.5
   GMP + H2O -> Guanosine + Phosphate  (cytosol)
   Genes: CDC21410.1

4. guanosine:phosphate alpha-D-ribosyltransferase, EC 2.4.2.1, 2.4.2.15
   Phosphate + Guanosine <-> Guanine + Ribose 1-phosphate  (cytosol)
   Genes: CDC19917.1

5. GMP:diphosphate 5-phospho-alpha-D-ribosyltransferase, EC 2.4.2.22, 2.4.2.7, 2.4.2.8
   PRPP + Guanine -> PPi + H+ + GMP  (cytosol)
   Genes: CDC21413.1

6. ATP:GMP phosphotransferase, EC 2.7.4.8
   ATP + H+ + GMP <-> ADP + GDP  (cytosol)
   Genes: CDC20716.1

7. Deoxyguanosine:orthophosphate ribosyltransferase, EC 2.4.2.1, 2.4.2.4
   Phosphate + Deoxyguanosine <-> Guanine + deoxyribose-1-phosphate  (cytosol)
   Genes: CDC19917.1

8. Guanine aminohydrolase, EC 3.5.4.3
   H2O + H+ + Guanine -> NH3 + XAN  (cytosol)
   Genes: CDC20304.1

9. XMP:pyrophosphate phosphoribosyltransferase, EC 2.4.2.22, 2.4.2.8
   PRPP + XAN -> PPi + H+ + XMP  (cytosol)
   Genes: CDC18576.1

10. Xanthosine 5'-phosphate phosphohydrolase, EC 3.1.3.5
   H2O + XMP -> Xanthosine + Phosphate  (cytosol)
   Genes: CDC21410.1

11. Xanthosine:orthophosphate ribosyltransferase, EC 2.4.2.-, 2.4.2.1
   Phosphate + Xanthosine <-> XAN + Ribose 1-phosphate  (cytosol)
   Genes: CDC19917.1

12. inosine:phosphate alpha-D-ribosyltransferase, EC 2.4.2.1, 2.4.2.15
   Phosphate + Inosine <-> Ribose 1-phosphate + HYXN  (cytosol)
   Genes: CDC19917.1

13. IMP:diphosphate phospho-D-ribosyltransferase, EC 2.4.2.8
   PRPP + HYXN -> IMP + PPi + H+  (cytosol)
   Genes: CDC21413.1

14. IMP:L-aspartate ligase (GDP-forming), EC 6.3.4.4
   GTP + L-Aspartate + IMP -> Phosphate + GDP + 2 H+ + Adenylosuccinate  (cytosol)
   Genes: CDC20544.1

15. N6-(1,2-dicarboxyethyl)AMP AMP-lyase (fumarate-forming), EC 4.3.2.2
   Adenylosuccinate <-> AMP + Fumarate  (cytosol)
   Genes: CDC20546.1 or CDC20546.1

16. 1-(5'-Phosphoribosyl)-5-amino-4-(N-succinocarboxamide)-imidazole AMP-lyase, EC 4.3.2.2
   SAICAR <-> H+ + Fumarate + AICAR  (cytosol)
   Genes: CDC20546.1

17. 10-Formyltetrahydrofolate:5'-phosphoribosyl-5-amino-4-imidazolecarboxamide formyltransferase, EC 2.1.2.3
   10-Formyltetrahydrofolate + AICAR <-> Tetrahydrofolate + FAICAR  (cytosol)
   Genes: CDC20748.1

18. 10-Formyltetrahydrofolate:5'-phosphoribosylglycinamide formyltransferase, EC 2.1.2.2
   10-Formyltetrahydrofolate + GAR <-> H+ + Tetrahydrofolate + N-Formyl-GAR  (cytosol)
   Genes: CDC18974.1

19. 5'-Phosphoribosylformylglycinamide:L-glutamine amido-ligase (ADP-forming), EC 6.3.5.3
   H2O + ATP + L-Glutamine + N-Formyl-GAR -> ADP + Phosphate + L-Glutamate + H+ + 5'-Phosphoribosylformylglycinamidine  (cytosol)
   Genes: CDC20770.1 and CDC20770.1

20. 2-(Formamido)-N1-(5-phosphoribosyl)acetamidine cyclo-ligase (ADP-forming), EC 6.3.3.1
   5'-Phosphoribosylformylglycinamidine + ATP -> AIR + ADP + Phosphate + H+  (cytosol)
   Genes: CDC18973.1

21. 5-amino-1-(5-phospho-D-ribosyl)imidazole:carbon-dioxide ligase (ADP-forming), EC 6.3.4.18
   ATP + H2CO3 + AIR -> ADP + Phosphate + H+ + 5-phosphoribosyl-5-carboxyaminoimidazole  (cytosol)
   Genes: CDC18798.1

22. 5-carboxyamino-1-(5-phospho-D-ribosyl)imidazole carboxymutase, EC 5.4.99.18
   5-phosphoribosyl-5-carboxyaminoimidazole <-> 5'-Phosphoribosyl-4-carboxy-5-aminoimidazole  (cytosol)
   Genes: CDC18801.1

23. 1-(5-Phosphoribosyl)-5-amino-4-carboxyimidazole:L-aspartate ligase (ADP-forming), EC 6.3.2.6
   5'-Phosphoribosyl-4-carboxy-5-aminoimidazole + ATP + L-Aspartate -> SAICAR + ADP + Phosphate + H+  (cytosol)
   Genes: CDC20549.1

24. IMP 1,2-hydrolase (decyclizing), EC 2.1.2.3, 3.5.4.10
   H2O + IMP <-> FAICAR  (cytosol)
   Genes: CDC20748.1

25. Inosine 5'-monophosphate phosphohydrolase, EC 3.1.3.5, 3.1.3.99
   H2O + IMP -> Phosphate + Inosine  (cytosol)
   Genes: CDC21410.1

26. IMP:NAD+ oxidoreductase, EC 1.1.1.205
   H2O + NAD + IMP <-> NADH + H+ + XMP  (cytosol)
   Genes: CDC20773.1 or CDC21338.1

27. Deoxyinosine:orthophosphate ribosyltransferase, EC 2.4.2.1, 2.4.2.4
   Deoxyinosine + Phosphate <-> HYXN + deoxyribose-1-phosphate  (cytosol)
   Genes: CDC19917.1

28. Deoxyadenosine:orthophosphate ribosyltransferase, EC 2.4.2.1
   Deoxyadenosine + Phosphate <-> Adenine + deoxyribose-1-phosphate  (cytosol)
   Genes: CDC19917.1

29. Adenine aminohydrolase, EC 3.5.4.2
   H2O + H+ + Adenine -> NH3 + HYXN  (cytosol)
   Genes: CDC21143.1

30. Adenosine:phosphate alpha-D-ribosyltransferase, EC 2.4.2.1
   Adenosine + Phosphate <-> Adenine + Ribose 1-phosphate  (cytosol)
   Genes: CDC19917.1

31. guanosine-3',5'-bis(diphosphate) 3'-diphosphohydrolase, EC 3.1.7.2
   Guanosine 3',5'-bis(diphosphate) + H2O -> PPi + GDP  (cytosol)
   Genes: CDC19060.1

32. Inosine 5'-triphosphate pyrophosphohydrolase, EC 3.6.1.-, 3.6.1.19, 3.6.1.8
   ITP + H2O -> PPi + 2 H+ + IMP  (cytosol)
   Genes: CDC18542.1

33. ATP:AMP phosphotransferase, EC 2.7.4.3
   ATP + AMP + H+ <-> 2 ADP  (cytosol)
   Genes: CDC20413.1

34. 2'-Deoxyguanosine 5'-triphosphate:oxydized-thioredoxin 2'-oxidoreductase, EC 1.17.4.2
   GTP + trdrd -> H2O + dGTP + trdox  (cytosol)
   Genes: CDC19969.1 or CDC20522.1

35. dGTP:pyruvate 2-O-phosphotransferase, EC 2.7.1.40
   dGTP + Pyruvate <-> dGDP + Phosphoenolpyruvate + H+  (cytosol)
   Genes: CDC19889.1

36. dATP:pyruvate 2-O-phosphotransferase, EC 2.7.1.40
   Pyruvate + dATP <-> Phosphoenolpyruvate + H+ + dADP  (cytosol)
   Genes: CDC19889.1

37. ATP:dAMP phosphotransferase, EC 2.7.4.11, 2.7.4.3
   dAMP + ATP + H+ <-> ADP + dADP  (cytosol)
   Genes: CDC20413.1

38. ATP:(d)GMP phosphotransferase, EC 2.7.4.12, 2.7.4.8
   ATP + H+ + dGMP <-> ADP + dGDP  (cytosol)
   Genes: CDC20716.1

39. 2'-Deoxyguanosine 5'-triphosphate diphosphohydrolase, EC 3.6.1.-, 3.6.1.19
   H2O + dGTP -> PPi + 2 H+ + dGMP  (cytosol)
   Genes: CDC21306.1

40. 2'-Deoxyguanosine 5'-monophosphate phosphohydrolase, EC 3.1.3.5
   dGMP + H2O -> Deoxyguanosine + Phosphate  (cytosol)
   Genes: CDC21410.1

41. 5-phosphoribosylamine:diphosphate phospho-alpha-D-ribosyltransferase (glutamate-amidating), EC 2.4.2.14
   H2O + L-Glutamine + PRPP -> 5-Phosphoribosylamine + PPi + L-Glutamate + H+  (cytosol)
   Genes: CDC20548.1

42. 5-Phospho-D-ribosylamine:glycine ligase (ADP-forming), EC 6.3.4.13
   ATP + Glycine + 5-Phosphoribosylamine -> ADP + Phosphate + H+ + GAR  (cytosol)
   Genes: CDC18975.1

43. ADPribose ribophosphohydrolase, EC 3.6.1.-, 3.6.1.13, 3.6.1.21
   ADPribose + H2O -> AMP + 2 H+ + ribose-5-phosphate  (cytosol)
   Genes: CDC18786.1

44. ATP:sulfate adenylyltransferase, EC 2.7.7.4
   ATP + Sulfate -> PPi + APS  (cytosol)
   Genes: CDC18581.1 or CDC18580.1

45. GTP:pyruvate 2-O-phosphotransferase, EC 2.7.1.40
   Pyruvate + GTP -> GDP + Phosphoenolpyruvate + H+  (cytosol)
   Genes: CDC19889.1

46. ATP:GTP 3'-diphosphotransferase, EC 2.7.6.5
   ATP + GTP -> Guanosine 5'-triphosphate,3'-diphosphate + AMP + 2 H+  (cytosol)
   Genes: CDC19060.1 or CDC20973.1

47. Urea amidohydrolase, EC 3.5.1.5
   H2O + 2 H+ + Urea -> CO2 + 2 NH3  (cytosol)
   Genes: (CDC18996.1 and CDC18998.1 and CDC19000.1) or (CDC18991.1 and CDC18990.1 and CDC18992.1)

48. GTP phosphohydrolase (vesicle-releasing), EC 3.6.1.15, 3.6.1.5, 3.6.5.1
   H2O + GTP -> Phosphate + GDP + H+  (cytosol)
   Genes: CDC21387.1 or CDC21535.1

49. 2'-Deoxyadenosine 5'-monophosphate phosphohydrolase, EC 3.1.3.5
   H2O + dAMP -> Phosphate + Deoxyadenosine  (cytosol)
   Genes: CDC21410.1

50. GTP diphosphohydrolase (diphosphate-forming), EC 3.6.1.19, 3.6.1.8
   H2O + GTP -> PPi + 2 H+ + GMP  (cytosol)
   Genes: CDC21306.1

51. 2'-Deoxyguanosine 5'-diphosphate:oxidized-thioredoxin 2'-oxidoreductase, EC 1.17.4.1
   GDP + trdrd -> H2O + dGDP + trdox  (cytosol)
   Genes: CDC21280.1 or CDC18897.1

52. ATP diphosphohydrolase (diphosphate-forming), EC 3.6.1.8
   H2O + ATP -> PPi + AMP + 2 H+  (cytosol)
   Genes: CDC21306.1

53. 2'-Deoxyinosine-5'-triphosphate pyrophosphohydrolase, EC 3.6.1.-, 3.6.1.19
   dITP + H2O -> dIMP + PPi + 2 H+  (cytosol)
   Genes: CDC18542.1

54. 2'-Deoxyadenosine 5'-triphosphate:oxydized-thioredoxin 2'-oxidoreductase, EC 1.17.4.2
   ATP + trdrd -> H2O + dATP + trdox  (cytosol)
   Genes: CDC19969.1 or CDC20522.1

55. rxn04457
   5-Hydroxy-2-oxo-4-ureido-2,5-dihydro-1H-imidazole-5-carboxylate -> (R)-Allantoin + CO2  (cytosol)

56. ATP:GDP phosphotransferase, EC 2.7.4.6
   ATP + GDP -> ADP + GTP  (cytosol)

57. ATP:adenosine 5'-phosphotransferase, EC 2.7.1.20, 2.7.1.74
   ATP + Adenosine -> ADP + AMP + H+  (cytosol)

Subsystem: Purine metabolism